Fatty acid metabolism - Dysgonomonas sp. HDW5B
KEGG pathway dyh01212
Organism: Dysgonomonas sp. HDW5B (Prokaryotes > Bacteria > Bacteroidota > Dysgonomonas)
Derived from the reference map by orthology, which does not show that the pathway is active here.
Only part of this genome's gene assignments is listed here.
Class: Pathway map

Fatty acid biosynthesis, elongation (module M00083, complete in this genome)
1. Acetyl-[acyl-carrier protein] + Malonyl-[acyl-carrier protein] => Acetoacetyl-[acp]. Acetyl-[acyl-carrier protein] + Malonyl-[acyl-carrier protein] <=> Acetoacetyl-[acp] + CO2 + Acyl-carrier protein (R04355, EC 2.3.1.179). Catalysed by 3-oxoacyl-[acyl-carrier-protein] synthase II: fabF (G7051_09075).
2. Acetoacetyl-[acp] => (3R)-3-Hydroxybutanoyl-[acyl-carrier protein]. (3R)-3-Hydroxybutanoyl-[acyl-carrier protein] + NADP+ <=> Acetoacetyl-[acp] + NADPH + H+ (R04533, EC 1.1.1.100). Catalysed by 3-oxoacyl-[acyl-carrier protein] reductase: fabG (G7051_17100).
3. (3R)-3-Hydroxybutanoyl-[acyl-carrier protein] => But-2-enoyl-[acyl-carrier protein]. (3R)-3-Hydroxybutanoyl-[acyl-carrier protein] <=> But-2-enoyl-[acyl-carrier protein] + H2O (R04428, EC 4.2.1.59). Catalysed by UDP-3-O-[3-hydroxymyristoyl] N-acetylglucosamine deacetylase / 3-hydroxyacyl-[acyl-carrier-protein] dehydratase: G7051_09320.
4. But-2-enoyl-[acyl-carrier protein] => Butyryl-[acp]. Butyryl-[acp] + NAD+ <=> But-2-enoyl-[acyl-carrier protein] + NADH + H+ (R04429, EC 1.3.1.9). Catalysed by enoyl-[acyl-carrier protein] reductase I: G7051_05115; enoyl-[acyl-carrier protein] reductase II: G7051_08110. Alternatively: Butyryl-[acp] + NADP+ <=> But-2-enoyl-[acyl-carrier protein] + NADPH + H+ (R04430, EC 1.3.1.10). Catalysed by enoyl-[acyl-carrier protein] reductase I: G7051_05115.
5. Butyryl-[acp] + Malonyl-[acyl-carrier protein] => 3-Oxohexanoyl-[acp]. Butyryl-[acp] + Malonyl-[acyl-carrier protein] <=> 3-Oxohexanoyl-[acp] + CO2 + Acyl-carrier protein (R04952, EC 2.3.1.179). Catalysed by 3-oxoacyl-[acyl-carrier-protein] synthase II: fabF.
6. 3-Oxohexanoyl-[acp] => (3R)-3-Hydroxyhexanoyl-[acyl-carrier protein]. (3R)-3-Hydroxyhexanoyl-[acyl-carrier protein] + NADP+ <=> 3-Oxohexanoyl-[acp] + NADPH + H+ (R04953, EC 1.1.1.100). Catalysed by 3-oxoacyl-[acyl-carrier protein] reductase: fabG.
7. (3R)-3-Hydroxyhexanoyl-[acyl-carrier protein] => trans-Hex-2-enoyl-[acp]. (3R)-3-Hydroxyhexanoyl-[acyl-carrier protein] <=> trans-Hex-2-enoyl-[acp] + H2O (R04954, EC 4.2.1.59). Catalysed by UDP-3-O-[3-hydroxymyristoyl] N-acetylglucosamine deacetylase / 3-hydroxyacyl-[acyl-carrier-protein] dehydratase: G7051_09320.
8. trans-Hex-2-enoyl-[acp] => Hexanoyl-[acp]. Hexanoyl-[acp] + NAD+ <=> trans-Hex-2-enoyl-[acp] + NADH + H+ (R04955, EC 1.3.1.9). Catalysed by enoyl-[acyl-carrier protein] reductase I: G7051_05115; enoyl-[acyl-carrier protein] reductase II: G7051_08110. Alternatively: Hexanoyl-[acp] + NADP+ <=> trans-Hex-2-enoyl-[acp] + NADPH + H+ (R04956, EC 1.3.1.10). Catalysed by enoyl-[acyl-carrier protein] reductase I: G7051_05115.
9. Hexanoyl-[acp] + Malonyl-[acyl-carrier protein] => 3-Oxooctanoyl-[acp]. Hexanoyl-[acp] + Malonyl-[acyl-carrier protein] <=> 3-Oxooctanoyl-[acp] + CO2 + Acyl-carrier protein (R04957, EC 2.3.1.179). Catalysed by 3-oxoacyl-[acyl-carrier-protein] synthase II: fabF.
10. 3-Oxooctanoyl-[acp] => (3R)-3-Hydroxyoctanoyl-[acyl-carrier protein]. (3R)-3-Hydroxyoctanoyl-[acyl-carrier protein] + NADP+ <=> 3-Oxooctanoyl-[acp] + NADPH + H+ (R04536, EC 1.1.1.100). Catalysed by 3-oxoacyl-[acyl-carrier protein] reductase: fabG.
11. (3R)-3-Hydroxyoctanoyl-[acyl-carrier protein] => trans-Oct-2-enoyl-[acp]. (3R)-3-Hydroxyoctanoyl-[acyl-carrier protein] <=> trans-Oct-2-enoyl-[acp] + H2O (R04537, EC 4.2.1.59). Catalysed by UDP-3-O-[3-hydroxymyristoyl] N-acetylglucosamine deacetylase / 3-hydroxyacyl-[acyl-carrier-protein] dehydratase: G7051_09320.
12. trans-Oct-2-enoyl-[acp] => Octanoyl-[acp]. Octanoyl-[acp] + NAD+ <=> trans-Oct-2-enoyl-[acp] + NADH + H+ (R04958, EC 1.3.1.9). Catalysed by enoyl-[acyl-carrier protein] reductase I: G7051_05115; enoyl-[acyl-carrier protein] reductase II: G7051_08110. Alternatively: Octanoyl-[acp] + NADP+ <=> trans-Oct-2-enoyl-[acp] + NADPH + H+ (R04959, EC 1.3.1.10). Catalysed by enoyl-[acyl-carrier protein] reductase I: G7051_05115.
13. Octanoyl-[acp] + Malonyl-[acyl-carrier protein] => 3-Oxodecanoyl-[acp]. Octanoyl-[acp] + Malonyl-[acyl-carrier protein] <=> 3-Oxodecanoyl-[acp] + CO2 + Acyl-carrier protein (R04960, EC 2.3.1.179). Catalysed by 3-oxoacyl-[acyl-carrier-protein] synthase II: fabF.
14. 3-Oxodecanoyl-[acp] => (3R)-3-Hydroxydecanoyl-[acyl-carrier protein]. (3R)-3-Hydroxydecanoyl-[acyl-carrier protein] + NADP+ <=> 3-Oxodecanoyl-[acp] + NADPH (R04534, EC 1.1.1.100). Catalysed by 3-oxoacyl-[acyl-carrier protein] reductase: fabG.
15. (3R)-3-Hydroxydecanoyl-[acyl-carrier protein] => trans-Dec-2-enoyl-[acp]. (3R)-3-Hydroxydecanoyl-[acyl-carrier protein] <=> trans-Dec-2-enoyl-[acp] + H2O (R04535, EC 4.2.1.59). Catalysed by UDP-3-O-[3-hydroxymyristoyl] N-acetylglucosamine deacetylase / 3-hydroxyacyl-[acyl-carrier-protein] dehydratase: G7051_09320.
16. trans-Dec-2-enoyl-[acp] => Decanoyl-[acp]. Decanoyl-[acp] + NAD+ <=> trans-Dec-2-enoyl-[acp] + NADH + H+ (R04961, EC 1.3.1.9). Catalysed by enoyl-[acyl-carrier protein] reductase I: G7051_05115; enoyl-[acyl-carrier protein] reductase II: G7051_08110. Alternatively: Decanoyl-[acp] + NADP+ <=> trans-Dec-2-enoyl-[acp] + NADPH + H+ (R04962, EC 1.3.1.10). Catalysed by enoyl-[acyl-carrier protein] reductase I: G7051_05115.
17. Decanoyl-[acp] + Malonyl-[acyl-carrier protein] => 3-Oxododecanoyl-[acp]. Decanoyl-[acp] + Malonyl-[acyl-carrier protein] <=> 3-Oxododecanoyl-[acp] + CO2 + Acyl-carrier protein (R04963, EC 2.3.1.179). Catalysed by 3-oxoacyl-[acyl-carrier-protein] synthase II: fabF.
18. 3-Oxododecanoyl-[acp] => (3R)-3-Hydroxydodecanoyl-[acyl-carrier protein]. (3R)-3-Hydroxydodecanoyl-[acyl-carrier protein] + NADP+ <=> 3-Oxododecanoyl-[acp] + NADPH + H+ (R04964, EC 1.1.1.100). Catalysed by 3-oxoacyl-[acyl-carrier protein] reductase: fabG.
19. (3R)-3-Hydroxydodecanoyl-[acyl-carrier protein] => trans-Dodec-2-enoyl-[acp]. (3R)-3-Hydroxydodecanoyl-[acyl-carrier protein] <=> trans-Dodec-2-enoyl-[acp] + H2O (R04965, EC 4.2.1.59). Catalysed by UDP-3-O-[3-hydroxymyristoyl] N-acetylglucosamine deacetylase / 3-hydroxyacyl-[acyl-carrier-protein] dehydratase: G7051_09320.
20. trans-Dodec-2-enoyl-[acp] => Dodecanoyl-[acyl-carrier protein]. Dodecanoyl-[acyl-carrier protein] + NAD+ <=> trans-Dodec-2-enoyl-[acp] + NADH + H+ (R04724, EC 1.3.1.9). Catalysed by enoyl-[acyl-carrier protein] reductase I: G7051_05115; enoyl-[acyl-carrier protein] reductase II: G7051_08110. Alternatively: Dodecanoyl-[acyl-carrier protein] + NADP+ <=> trans-Dodec-2-enoyl-[acp] + NADPH + H+ (R04725, EC 1.3.1.10). Catalysed by enoyl-[acyl-carrier protein] reductase I: G7051_05115.
21. Dodecanoyl-[acyl-carrier protein] + Malonyl-[acyl-carrier protein] => 3-Oxotetradecanoyl-[acp]. Dodecanoyl-[acyl-carrier protein] + Malonyl-[acyl-carrier protein] <=> 3-Oxotetradecanoyl-[acp] + CO2 + Acyl-carrier protein (R04726, EC 2.3.1.179). Catalysed by 3-oxoacyl-[acyl-carrier-protein] synthase II: fabF.
22. 3-Oxotetradecanoyl-[acp] => (3R)-3-Hydroxytetradecanoyl-[acyl-carrier protein]. (3R)-3-Hydroxytetradecanoyl-[acyl-carrier protein] + NADP+ <=> 3-Oxotetradecanoyl-[acp] + NADPH + H+ (R04566, EC 1.1.1.100). Catalysed by 3-oxoacyl-[acyl-carrier protein] reductase: fabG.
23. (3R)-3-Hydroxytetradecanoyl-[acyl-carrier protein] => trans-Tetradec-2-enoyl-[acp]. (3R)-3-Hydroxytetradecanoyl-[acyl-carrier protein] <=> trans-Tetradec-2-enoyl-[acp] + H2O (R04568, EC 4.2.1.59). Catalysed by UDP-3-O-[3-hydroxymyristoyl] N-acetylglucosamine deacetylase / 3-hydroxyacyl-[acyl-carrier-protein] dehydratase: G7051_09320.
24. trans-Tetradec-2-enoyl-[acp] => Tetradecanoyl-[acp]. Tetradecanoyl-[acp] + NAD+ <=> trans-Tetradec-2-enoyl-[acp] + NADH + H+ (R04966, EC 1.3.1.9). Catalysed by enoyl-[acyl-carrier protein] reductase I: G7051_05115; enoyl-[acyl-carrier protein] reductase II: G7051_08110. Alternatively: Tetradecanoyl-[acp] + NADP+ <=> trans-Tetradec-2-enoyl-[acp] + NADPH + H+ (R04967, EC 1.3.1.10). Catalysed by enoyl-[acyl-carrier protein] reductase I: G7051_05115.
25. Tetradecanoyl-[acp] + Malonyl-[acyl-carrier protein] => 3-Oxohexadecanoyl-[acp]. Tetradecanoyl-[acp] + Malonyl-[acyl-carrier protein] <=> 3-Oxohexadecanoyl-[acp] + CO2 + Acyl-carrier protein (R04968, EC 2.3.1.179). Catalysed by 3-oxoacyl-[acyl-carrier-protein] synthase II: fabF.
26. 3-Oxohexadecanoyl-[acp] => (3R)-3-Hydroxypalmitoyl-[acyl-carrier protein]. (3R)-3-Hydroxypalmitoyl-[acyl-carrier protein] + NADP+ <=> 3-Oxohexadecanoyl-[acp] + NADPH + H+ (R04543, EC 1.1.1.100). Catalysed by 3-oxoacyl-[acyl-carrier protein] reductase: fabG.
27. (3R)-3-Hydroxypalmitoyl-[acyl-carrier protein] => trans-Hexadec-2-enoyl-[acp]. (3R)-3-Hydroxypalmitoyl-[acyl-carrier protein] <=> trans-Hexadec-2-enoyl-[acp] + H2O (R04544, EC 4.2.1.59). Catalysed by UDP-3-O-[3-hydroxymyristoyl] N-acetylglucosamine deacetylase / 3-hydroxyacyl-[acyl-carrier-protein] dehydratase: G7051_09320.
28. trans-Hexadec-2-enoyl-[acp] => Hexadecanoyl-[acp]. Hexadecanoyl-[acp] + NAD+ <=> trans-Hexadec-2-enoyl-[acp] + NADH + H+ (R04969, EC 1.3.1.9). Catalysed by enoyl-[acyl-carrier protein] reductase I: G7051_05115; enoyl-[acyl-carrier protein] reductase II: G7051_08110. Alternatively: Hexadecanoyl-[acp] + NADP+ <=> trans-Hexadec-2-enoyl-[acp] + NADPH + H+ (R04970, EC 1.3.1.10). Catalysed by enoyl-[acyl-carrier protein] reductase I: G7051_05115.

Fatty acid biosynthesis, initiation (module M00082, partly present)
1. Acetyl-CoA => Malonyl-CoA. ATP + Acetyl-CoA + HCO3- <=> ADP + Orthophosphate + Malonyl-CoA (R00742, EC 6.4.1.2). Catalysed by acetyl-CoA carboxylase, biotin carboxylase subunit: G7051_03850.
2. Malonyl-CoA => Malonyl-[acyl-carrier protein]. Malonyl-CoA + Acyl-carrier protein <=> CoA + Malonyl-[acyl-carrier protein] (R01626, EC 2.3.1.39). Catalysed by [acyl-carrier-protein] S-malonyltransferase: fabD (G7051_11460).
3. From the substrate of step 1: Acetyl-CoA => Acetyl-[acyl-carrier protein]. Reaction R01624.
4. Acetyl-[acyl-carrier protein] + Malonyl-[acyl-carrier protein] => Acetoacetyl-[acp]. Reaction R04355 (fabF), as in step 1 of module M00083.
* Alternative to steps 3-4: Acetyl-CoA + Malonyl-[acyl-carrier protein] => Acetoacetyl-[acp]. Acetyl-CoA + Malonyl-[acyl-carrier protein] <=> Acetoacetyl-[acp] + CoA + CO2 (R10707, EC 2.3.1.180). Catalysed by 3-oxoacyl-[acyl-carrier-protein] synthase III: G7051_01365, G7051_11310.

Further reactions
* Hexadecanoic acid => Palmitoyl-CoA. ATP + Hexadecanoic acid + CoA <=> AMP + Palmitoyl-CoA + Diphosphate (R01280, EC 6.2.1.3). Catalysed by long-chain-fatty-acid---CoA ligase: G7051_03315, G7051_04095, G7051_17210.
* Hexadecanoyl-[acp] => 3-Oxostearoyl-[acp]. Hexadecanoyl-[acp] + Malonyl-[acyl-carrier protein] <=> 3-Oxostearoyl-[acp] + Acyl-carrier protein + CO2 (R07762, EC 2.3.1.179). Catalysed by 3-oxoacyl-[acyl-carrier-protein] synthase II: fabF.
* 3-Oxostearoyl-[acp] => (3R)-3-Hydroxyoctadecanoyl-[acyl-carrier protein]. 3-Oxostearoyl-[acp] + NADPH + H+ <=> (3R)-3-Hydroxyoctadecanoyl-[acyl-carrier protein] + NADP+ (R07763, EC 1.1.1.100). Catalysed by 3-oxoacyl-[acyl-carrier protein] reductase: fabG.
* (2E)-Octadecenoyl-[acp] => Octadecanoyl-[acyl-carrier protein]. (2E)-Octadecenoyl-[acp] + NADH + H+ <=> Octadecanoyl-[acyl-carrier protein] + NAD+ (R07765, EC 1.3.1.9). Catalysed by enoyl-[acyl-carrier protein] reductase I: G7051_05115; enoyl-[acyl-carrier protein] reductase II: G7051_08110.
* Links Octadecanoyl-[acyl-carrier protein] and Oleoyl-[acyl-carrier protein]. Octadecanoyl-[acyl-carrier protein] + 2 Reduced ferredoxin + Oxygen + 2 H+ <=> Oleoyl-[acyl-carrier protein] + 2 Oxidized ferredoxin + 2 H2O (R03370, EC 1.14.19.2). Catalysed by acyl-[acyl-carrier protein] desaturase: G7051_00900.

Modules complete in this genome
* beta-Oxidation, acyl-CoA synthesis (M00086)
* Fatty acid biosynthesis, elongation (M00083)
